Heme synthesis in Clostridium methoxybenzovorans SR3
Subsystem of AGORA 1.03 Clostridium methoxybenzovorans SR3, a genome-scale metabolic model of Clostridium methoxybenzovorans SR3. It holds 4 reactions and 4 genes.

1. glutamate-1-semialdehyde aminotransferase (G1SAT), EC 5.4.3.8
   L-Glutamate 1-semialdehyde <-> 5-Amino-4-oxopentanoate  (cytosol)
   Genes: g.209093.CDS.438

2. Porphobilinogen Synthase (PPBNGS), EC 4.2.1.24
   2 5-Amino-4-oxopentanoate -> 2 H2O + H+ + Porphobilinogen  (cytosol)
   Genes: g.209093.CDS.5966

3. Hydroxymethylbilane Synthase (HMBS), EC 2.5.1.61, 4.3.1.8
   H2O + 4 Porphobilinogen -> Hydroxymethylbilane + 4 Ammonium  (cytosol)
   Genes: g.209093.CDS.882

4. Uroporphyrinogen-Iii Synthase (UPP3S), EC 4.2.1.75
   Hydroxymethylbilane -> H2O + Uroporphyrinogen III  (cytosol)
   Genes: g.209093.CDS.535